# Biosynthesis of secondary metabolites - Streptomyces chengbuensis (part 3 of 3)
KEGG pathway sche01110
Organism: Streptomyces chengbuensis (Prokaryotes > Bacteria > Actinomycetota > Streptomyces)
Projected from a reference pathway through KEGG orthologs, so not all of it need apply to this organism.

Further reactions
Ammonia <=> L-Glutamine. L-Glutamine + H2O <=> L-Glutamate + Ammonia (R00256, EC 3.5.1.2, 6.3.5.5). Catalysed by glutaminase: QRN89_20225; carbamoyl-phosphate synthase large subunit: carB; carbamoyl-phosphate synthase small subunit: carA; phosphoribosylformylglycinamidine synthase subunit PurQ / glutaminase: purQ (QRN89_16805).
Acarbose <=> Acarbose 7IV-phosphate. ATP + Acarbose <=> ADP + Acarbose 7IV-phosphate (R11184, EC 2.7.1.187). Catalysed by acarbose 7IV-phosphotransferase: QRN89_31255.
L-Proline <=> (S)-1-Pyrroline-5-carboxylate. L-Proline + NAD+ <=> (S)-1-Pyrroline-5-carboxylate + NADH + H+ (R01248, EC 1.5.1.2). Catalysed by pyrroline-5-carboxylate reductase: proC (QRN89_19805).
L-Proline <=> (S)-1-Pyrroline-5-carboxylate. L-Proline + NADP+ <=> (S)-1-Pyrroline-5-carboxylate + NADPH + H+ (R01251, EC 1.5.1.2). Catalysed by pyrroline-5-carboxylate reductase: proC.
L-Proline <=> (S)-1-Pyrroline-5-carboxylate. L-Proline + Quinone <=> (S)-1-Pyrroline-5-carboxylate + Hydroquinone (R01253, EC 1.5.5.2). Catalysed by proline dehydrogenase: QRN89_24680.
ATP + Glycerol <=> ADP + sn-Glycerol 3-phosphate (R00847, EC 2.7.1.30). Catalysed by glycerol kinase: glpK (QRN89_05045), glpK (QRN89_06400).
Links sn-Glycerol 3-phosphate and Glycerol. sn-Glycerol 3-phosphate + H2O <=> Glycerol + Orthophosphate (R00841, EC 3.1.3.21). Catalysed by glycerol-1-phosphatase: QRN89_07195.
Links D-Glyceraldehyde and D-Glycerate. D-Glyceraldehyde + NAD+ + H2O <=> D-Glycerate + NADH + H+ (R01752, EC 1.2.1.3). Catalysed by aldehyde dehydrogenase (NAD+): QRN89_03795, QRN89_06690, QRN89_10310, QRN89_19445, QRN89_21715.
CDP-diacylglycerol <=> Phosphatidylserine. CDP-diacylglycerol + L-Serine <=> CMP + Phosphatidylserine (R01800, EC 2.7.8.8). Catalysed by CDP-diacylglycerol---serine O-phosphatidyltransferase: pssA (QRN89_28705).
Phosphatidylserine <=> Phosphatidylethanolamine. Phosphatidylserine <=> Phosphatidylethanolamine + CO2 (R02055, EC 4.1.1.65). Catalysed by phosphatidylserine decarboxylase: QRN89_28710.
Phosphatidate <=> CDP-diacylglycerol. CTP + Phosphatidate <=> Diphosphate + CDP-diacylglycerol (R01799, EC 2.7.7.41). Catalysed by phosphatidate cytidylyltransferase: QRN89_25220.
Phosphatidate <=> 1-Acyl-sn-glycerol 3-phosphate. Phosphatidate + CoA <=> 1-Acyl-sn-glycerol 3-phosphate + Acyl-CoA (R02241, EC 2.3.1.51). Catalysed by 1-acyl-sn-glycerol-3-phosphate acyltransferase: QRN89_04415, QRN89_05905, QRN89_07005, QRN89_08860.
Phosphatidylcholine <=> 1,2-Diacyl-sn-glycerol. Phosphatidylcholine + H2O <=> 1,2-Diacyl-sn-glycerol + Choline phosphate (R01312, EC 3.1.4.3). Catalysed by phospholipase C: QRN89_24590, QRN89_30150.
Links Triacylglycerol and 1,2-Diacyl-sn-glycerol. Triacylglycerol + CoA <=> 1,2-Diacyl-sn-glycerol + Acyl-CoA (R02251, EC 2.3.1.20). Catalysed by wax synthase / diacylglycerol O-acyltransferase: QRN89_31685.
Phosphatidylethanolamine <=> 1,2-Diacyl-sn-glycerol. Phosphatidylethanolamine + H2O <=> 1,2-Diacyl-sn-glycerol + Ethanolamine phosphate (R02052, EC 3.1.4.3). Catalysed by phospholipase C: QRN89_24590, QRN89_30150.
ADP <=> ATP. ATP + NDP <=> ADP + Nucleoside triphosphate (R00331, EC 2.7.4.6). Catalysed by nucleoside-diphosphate kinase: ndk (QRN89_11725).
L-Ornithine <=> L-Glutamate 5-semialdehyde. L-Ornithine + 2-Oxoglutarate <=> L-Glutamate 5-semialdehyde + L-Glutamate (R00667, EC 2.6.1.13). Catalysed by ornithine--oxo-acid transaminase: rocD (QRN89_21340), QRN89_31195.
L-Glutamate 5-semialdehyde <=> L-Glutamyl 5-phosphate. L-Glutamate 5-semialdehyde + Orthophosphate + NADP+ <=> L-Glutamyl 5-phosphate + NADPH + H+ (R03313, EC 1.2.1.41). Catalysed by glutamate-5-semialdehyde dehydrogenase: QRN89_11570.
N-Acetyl-L-glutamate 5-semialdehyde <=> N-Acetyl-L-glutamate 5-phosphate. N-Acetyl-L-glutamate 5-semialdehyde + Orthophosphate + NADP+ <=> N-Acetyl-L-glutamate 5-phosphate + NADPH + H+ (R03443, EC 1.2.1.38). Catalysed by N-acetyl-gamma-glutamyl-phosphate reductase: argC (QRN89_05980).
N-Methylputrescine <=> 1-Methylpyrrolinium. N-Methylputrescine + Oxygen + H+ <=> 1-Methylpyrrolinium + Hydrogen peroxide + Ammonia (R04027, EC 1.4.3.21). Catalysed by primary-amine oxidase: QRN89_27080.
S-Adenosylmethioninamine + Putrescine <=> Spermidine. S-Adenosylmethioninamine + Putrescine <=> 5'-Methylthioadenosine + Spermidine (R01920, EC 2.5.1.16). Catalysed by spermidine synthase: QRN89_18750, QRN89_24260.
sn-Glycerol 3-phosphate <=> Glycerone phosphate. sn-Glycerol 3-phosphate + NAD+ <=> Glycerone phosphate + NADH + H+ (R00842, EC 1.1.1.94). Catalysed by glycerol-3-phosphate dehydrogenase (NAD(P)+): QRN89_24935.
sn-Glycerol 3-phosphate <=> Glycerone phosphate. sn-Glycerol 3-phosphate + NADP+ <=> Glycerone phosphate + NADPH + H+ (R00844, EC 1.1.1.94). Catalysed by glycerol-3-phosphate dehydrogenase (NAD(P)+): QRN89_24935.
sn-Glycerol 3-phosphate <=> Glycerone phosphate. sn-Glycerol 3-phosphate + FAD <=> Glycerone phosphate + FADH2 (R00848, EC 1.1.5.3). Catalysed by glycerol-3-phosphate dehydrogenase: QRN89_02720, QRN89_06405, QRN89_21055, QRN89_28310.
D-Ribulose 5-phosphate <=> D-Xylulose 5-phosphate (R01529, EC 5.1.3.1). Catalysed by ribulose-phosphate 3-epimerase: rpe (QRN89_05395).
2-Polyprenyl-6-methoxy-1,4-benzoquinone <=> 2-Polyprenyl-3-methyl-6-methoxy-1,4-benzoquinone. 2-Polyprenyl-6-methoxy-1,4-benzoquinone + S-Adenosyl-L-methionine <=> 2-Polyprenyl-3-methyl-6-methoxy-1,4-benzoquinone + S-Adenosyl-L-homocysteine (R08774). Catalysed by demethylmenaquinone methyltransferase / 2-methoxy-6-polyprenyl-1,4-benzoquinol methylase: QRN89_20220.
D-Fructose 6-phosphate <=> D-Fructose 1,6-bisphosphate. ATP + D-Fructose 6-phosphate <=> ADP + D-Fructose 1,6-bisphosphate (R00756, EC 2.7.1.11). Catalysed by ATP-dependent phosphofructokinase / diphosphate-dependent phosphofructokinase: QRN89_04395, QRN89_08845, QRN89_24195.
D-Fructose 1,6-bisphosphate <=> Glycerone phosphate + D-Glyceraldehyde 3-phosphate (R01068, EC 4.1.2.13). Catalysed by fructose-bisphosphate aldolase, class II: QRN89_02815, fbaA (QRN89_18770).
D-Glyceraldehyde 3-phosphate <=> Glycerone phosphate (R01015, EC 5.3.1.1). Catalysed by triosephosphate isomerase (TIM): tpiA (QRN89_07870).
D-Glyceraldehyde 3-phosphate <=> 3-Phospho-D-glyceroyl phosphate. D-Glyceraldehyde 3-phosphate + Orthophosphate + NAD+ <=> 3-Phospho-D-glyceroyl phosphate + NADH + H+ (R01061, EC 1.2.1.12). Catalysed by glyceraldehyde 3-phosphate dehydrogenase (phosphorylating): gap (QRN89_07880), gap (QRN89_26300), QRN89_33345.
D-Glyceraldehyde 3-phosphate + D-Fructose 6-phosphate <=> D-Erythrose 4-phosphate + D-Xylulose 5-phosphate. D-Fructose 6-phosphate + D-Glyceraldehyde 3-phosphate <=> D-Erythrose 4-phosphate + D-Xylulose 5-phosphate (R01067, EC 2.2.1.1). Catalysed by transketolase: tkt (QRN89_07820), tkt (QRN89_27040).
D-Glyceraldehyde 3-phosphate + Sedoheptulose 7-phosphate <=> D-Xylulose 5-phosphate + D-Ribose 5-phosphate. Sedoheptulose 7-phosphate + D-Glyceraldehyde 3-phosphate <=> D-Ribose 5-phosphate + D-Xylulose 5-phosphate (R01641, EC 2.2.1.1). Catalysed by transketolase: tkt.
D-Ribose 5-phosphate <=> 5-Phospho-alpha-D-ribose 1-diphosphate. ATP + D-Ribose 5-phosphate <=> AMP + 5-Phospho-alpha-D-ribose 1-diphosphate (R01049, EC 2.7.6.1). Catalysed by ribose-phosphate pyrophosphokinase: QRN89_14220.
D-Ribose 5-phosphate <=> D-Ribulose 5-phosphate (R01056, EC 5.3.1.6). Catalysed by ribose 5-phosphate isomerase B: QRN89_11815.
D-Glyceraldehyde 3-phosphate + Sedoheptulose 7-phosphate <=> D-Erythrose 4-phosphate + D-Fructose 6-phosphate. Sedoheptulose 7-phosphate + D-Glyceraldehyde 3-phosphate <=> D-Erythrose 4-phosphate + D-Fructose 6-phosphate (R08575, EC 2.2.1.2). Catalysed by transaldolase: tal (QRN89_07825).
D-Fructose 6-phosphate <=> D-Fructose 1,6-bisphosphate. D-Fructose 1,6-bisphosphate + H2O <=> D-Fructose 6-phosphate + Orthophosphate (R00762, EC 3.1.3.11). Catalysed by fructose-1,6-bisphosphatase II: glpX (QRN89_22320).
D-Fructose 6-phosphate <=> D-Fructose 1,6-bisphosphate. Diphosphate + D-Fructose 6-phosphate <=> Orthophosphate + D-Fructose 1,6-bisphosphate (R00764, EC 2.7.1.90). Catalysed by ATP-dependent phosphofructokinase / diphosphate-dependent phosphofructokinase: QRN89_04395, QRN89_08845, QRN89_24195.
D-Mannose 1-phosphate <=> NDP-D-mannose (R11429). Catalysed by NDP-mannose synthase: QRN89_03200.
NDP-D-mannose <=> NDP-4-oxo-6-deoxy-D-mannose (R11430). Catalysed by NDP-hexose 4,6-dehydratase: QRN89_03195.
NDP-2-amino-4-oxo-2,6-dideoxy-D-galactose <=> NDP-2-amino-2,6-dideoxy-D-galactose (R11433). Catalysed by NDP-hexose 4-ketoreductase: QRN89_03205, QRN89_14780, QRN89_22785.
2-Oxoadipate <=> Glutaryl-CoA. 2-Oxoadipate + CoA + NAD+ <=> Glutaryl-CoA + CO2 + NADH + H+ (R01933, EC 1.2.1.-). Catalysed by dihydrolipoyl dehydrogenase: lpdA.
Glutaryl-CoA <=> Crotonoyl-CoA. Glutaryl-CoA + Electron-transferring flavoprotein <=> Crotonoyl-CoA + Reduced electron-transferring flavoprotein + CO2 (R02488, EC 1.3.8.6). Catalysed by glutaryl-CoA dehydrogenase: QRN89_06950.
Cephalosporin C <=> (7R)-7-(5-Carboxy-5-oxopentanoyl)aminocephalosporinate. Cephalosporin C + H2O + Oxygen <=> (7R)-7-(5-Carboxy-5-oxopentanoyl)aminocephalosporinate + Ammonia + Hydrogen peroxide (R07400, EC 1.4.3.3). Catalysed by D-amino-acid oxidase: QRN89_31035.
Indole <=> L-Tryptophan. L-Serine + Indole <=> L-Tryptophan + H2O (R00674, EC 4.2.1.20). Catalysed by tryptophan synthase alpha chain: trpA; tryptophan synthase beta chain: trpB.
L-Arginine <=> Urea + L-Ornithine. L-Arginine + H2O <=> L-Ornithine + Urea (R00551, EC 3.5.3.1). Catalysed by arginase: QRN89_26930.
Urea <=> Urea-1-carboxylate. ATP + Urea + HCO3- <=> ADP + Orthophosphate + Urea-1-carboxylate (R00774, EC 6.3.4.6). Catalysed by urea/guanidine carboxylase: uca (QRN89_33420).
Urea-1-carboxylate <=> CO2. Urea-1-carboxylate + H2O <=> 2 CO2 + 2 Ammonia (R00005, EC 3.5.1.54). Catalysed by allophanate hydrolase: atzF (QRN89_33415).
L-Arginine <=> L-Citrulline. L-Arginine + H2O <=> L-Citrulline + Ammonia (R00552, EC 3.5.3.6). Catalysed by arginine deiminase: QRN89_26265, QRN89_26570.
L-Arginine <=> Agmatine. L-Arginine <=> Agmatine + CO2 (R00566, EC 4.1.1.19). Catalysed by arginine decarboxylase: QRN89_03250.
Agmatine <=> N-Carbamoylputrescine. Agmatine + H2O <=> N-Carbamoylputrescine + Ammonia (R01416, EC 3.5.3.12). Catalysed by agmatine deiminase: QRN89_24735.
Propanoyl-CoA <=> (S)-Methylmalonyl-CoA. ATP + Propanoyl-CoA + HCO3- <=> ADP + Orthophosphate + (S)-Methylmalonyl-CoA (R01859, EC 6.4.1.3). Catalysed by acetyl-CoA/propionyl-CoA/long-chain acyl-CoA carboxylase, biotin carboxylase, biotin carboxyl carrier protein: QRN89_21765; propionyl-CoA/long-chain acyl-CoA carboxylase carboxyl transferase subunit: QRN89_21790; acyl-CoA carboxylase epsilon subunit: QRN89_21785.
Prephenate <=> 3-(4-Hydroxyphenyl)pyruvate. Prephenate + NAD+ <=> 3-(4-Hydroxyphenyl)pyruvate + CO2 + NADH + H+ (R01728, EC 1.3.1.12). Catalysed by prephenate dehydrogenase: QRN89_07015.
Isocitrate <=> Oxalosuccinate. Isocitrate + NADP+ <=> Oxalosuccinate + NADPH + H+ (R01899, EC 1.1.1.42). Catalysed by isocitrate dehydrogenase: QRN89_03440.
Oxalosuccinate <=> 2-Oxoglutarate. Oxalosuccinate <=> 2-Oxoglutarate + CO2 (R00268, EC 1.1.1.42). Catalysed by isocitrate dehydrogenase: QRN89_03440.
(S)-Malate <=> Fumarate. (S)-Malate <=> Fumarate + H2O (R01082, EC 4.2.1.2). Catalysed by fumarate hydratase, class I: QRN89_22305; fumarate hydratase, class II: QRN89_22300.
D-Glucose 1-phosphate <=> alpha-D-Glucose 6-phosphate (R00959, EC 5.4.2.2). Catalysed by phosphoglucomutase: pgm (QRN89_33230).
alpha-D-Glucose 6-phosphate <=> beta-D-Glucose 6-phosphate (R02739, EC 5.3.1.9). Catalysed by glucose-6-phosphate isomerase: pgi (QRN89_07855).
beta-D-Glucose 6-phosphate <=> D-Glucono-1,5-lactone 6-phosphate. beta-D-Glucose 6-phosphate + NADP+ <=> D-Glucono-1,5-lactone 6-phosphate + NADPH + H+ (R02736, EC 1.1.1.363, 1.1.1.49). Catalysed by glucose-6-phosphate 1-dehydrogenase: zwf (QRN89_07830), zwf (QRN89_27050).
D-Glucono-1,5-lactone 6-phosphate <=> 6-Phospho-D-gluconate. D-Glucono-1,5-lactone 6-phosphate + H2O <=> 6-Phospho-D-gluconate (R02035, EC 3.1.1.31). Catalysed by 6-phosphogluconolactonase: pgl (QRN89_07840).
6-Phospho-D-gluconate <=> D-Ribulose 5-phosphate. 6-Phospho-D-gluconate + NADP+ <=> D-Ribulose 5-phosphate + CO2 + NADPH + H+ (R01528, EC 1.1.1.44). Catalysed by 6-phosphogluconate dehydrogenase: gnd (QRN89_17695), gnd (QRN89_27045), gndA (QRN89_31620).
6-Phospho-D-gluconate <=> D-Ribulose 5-phosphate. 6-Phospho-D-gluconate + NAD+ <=> D-Ribulose 5-phosphate + CO2 + NADH + H+ (R10221, EC 1.1.1.343). Catalysed by 6-phosphogluconate dehydrogenase: gnd, gndA.
beta-D-Glucose 6-phosphate <=> D-Glucono-1,5-lactone 6-phosphate. beta-D-Glucose 6-phosphate + NAD+ <=> D-Glucono-1,5-lactone 6-phosphate + NADH + H+ (R10907, EC 1.1.1.363). Catalysed by glucose-6-phosphate 1-dehydrogenase: zwf.
alpha-D-Glucose 6-phosphate <=> beta-D-Fructose 6-phosphate (R02740, EC 5.3.1.9). Catalysed by glucose-6-phosphate isomerase: pgi.
alpha-D-Glucose 6-phosphate <=> D-Fructose 6-phosphate (R13199, EC 5.3.1.9). Catalysed by glucose-6-phosphate isomerase: pgi.
D-Glucose 1-phosphate <=> D-Glucose 6-phosphate (R08639, EC 5.4.2.2). Catalysed by phosphoglucomutase: pgm.
D-Glucose 6-phosphate <=> D-Glucose. ATP + D-Glucose <=> ADP + D-Glucose 6-phosphate (R00299, EC 2.7.1.2). Catalysed by glucokinase: QRN89_04070, QRN89_08880, QRN89_15915, QRN89_28455, QRN89_35050.
D-Glucono-1,5-lactone <=> D-Gluconic acid. D-Glucono-1,5-lactone + H2O <=> D-Gluconic acid (R01519, EC 3.1.1.17). Catalysed by gluconolactonase: QRN89_34330.
D-Gluconic acid <=> 6-Phospho-D-gluconate. ATP + D-Gluconic acid <=> ADP + 6-Phospho-D-gluconate (R01737, EC 2.7.1.12). Catalysed by gluconokinase: QRN89_06520.
D-Glucose 6-phosphate <=> D-Fructose 6-phosphate (R00771, EC 5.3.1.9). Catalysed by glucose-6-phosphate isomerase: pgi.
D-Glucose 6-phosphate <=> 1D-myo-Inositol 3-phosphate (R07324, EC 5.5.1.4). Catalysed by myo-inositol-1-phosphate synthase: QRN89_17590, QRN89_29075.
1D-myo-Inositol 3-phosphate <=> myo-Inositol. 1D-myo-Inositol 3-phosphate + H2O <=> myo-Inositol + Orthophosphate (R01187, EC 3.1.3.25). Catalysed by myo-inositol-1(or 4)-monophosphatase: QRN89_26170.
myo-Inositol <=> 2,4,6/3,5-Pentahydroxycyclohexanone. myo-Inositol + NAD+ <=> 2,4,6/3,5-Pentahydroxycyclohexanone + NADH + H+ (R01183, EC 1.1.1.18). Catalysed by myo-inositol 2-dehydrogenase / D-chiro-inositol 1-dehydrogenase: QRN89_28360.
Starch <=> D-Glucose 1-phosphate. Starch + Orthophosphate <=> Amylose + D-Glucose 1-phosphate (R02111, EC 2.4.1.1). Catalysed by glycogen phosphorylase: glgP (QRN89_24340); 4-alpha-glucanotransferase: malQ (QRN89_11950).
Starch <=> Maltose + Dextrin. Starch <=> Dextrin + Maltose (R02112, EC 3.2.1.1). Catalysed by alpha-amylase: QRN89_09370; maltose alpha-D-glucosyltransferase / alpha-amylase: treS (QRN89_24305).
Maltodextrin <=> Maltose. Maltodextrin + H2O <=> Maltose (R11262, EC 3.2.1.1). Catalysed by alpha-amylase: QRN89_09370; maltose alpha-D-glucosyltransferase / alpha-amylase: treS.
O-Succinyl-L-homoserine <=> Succinate + L-Cystathionine. O-Succinyl-L-homoserine + L-Cysteine <=> L-Cystathionine + Succinate (R03260, EC 2.5.1.48). Catalysed by cystathionine gamma-synthase: QRN89_01350, QRN89_21870.
Succinate <=> Succinyl-CoA. ATP + Succinate + CoA <=> ADP + Orthophosphate + Succinyl-CoA (R00405, EC 6.2.1.5). Catalysed by succinyl-CoA synthetase alpha subunit: sucD (QRN89_21230), sucD (QRN89_29140); succinyl-CoA synthetase beta subunit: sucC (QRN89_21225), sucC (QRN89_29135).
Succinate <=> Fumarate. Quinone + Succinate <=> Hydroquinone + Fumarate (R02164, EC 1.3.5.1). Catalysed by succinate dehydrogenase flavoprotein subunit: sdhA (QRN89_21445), QRN89_22440, QRN89_31805, QRN89_31960; succinate dehydrogenase iron-sulfur subunit: QRN89_21440, QRN89_22435, QRN89_31810; succinate dehydrogenase cytochrome b subunit: sdhC (QRN89_21455), QRN89_31800; succinate dehydrogenase membrane anchor subunit: QRN89_21450.
L-Threonine <=> Glycine. L-Threonine <=> Glycine + Acetaldehyde (R00751, EC 4.1.2.48). Catalysed by threonine aldolase: QRN89_03725, QRN89_04125.
L-Threonine <=> 2-Oxobutanoate. L-Threonine <=> 2-Oxobutanoate + Ammonia (R00996, EC 4.3.1.19). Catalysed by threonine dehydratase: ilvA.
gamma-Carotene <=> Chlorobactene. gamma-Carotene + 2 Acceptor <=> Chlorobactene + 2 Reduced acceptor (R07541, EC 1.3.99.39). Catalysed by carotenoid phi-ring synthase / carotenoid chi-ring synthase: QRN89_27690.
Penicillin <=> 6-Aminopenicillanate. Penicillin + H2O <=> Carboxylate + 6-Aminopenicillanate (R02170, EC 3.5.1.11). Catalysed by penicillin G amidase: QRN89_14525, QRN89_22525.
Penicillin <=> Penicilloic acid. Penicillin + H2O <=> Penicilloic acid (R06363, EC 3.5.2.6). Catalysed by beta-lactamase class A: bla (QRN89_11280).
Fe-coproporphyrin III <=> Coproporphyrin III. Fe-coproporphyrin III + 2 H+ <=> Coproporphyrin III + Fe2+ (R11329, EC 4.99.1.9). Catalysed by protoporphyrin/coproporphyrin ferrochelatase: QRN89_26165.
Aminofructose 6-phosphate <=> Iminoerythrose 4-phosphate. Aminofructose 6-phosphate + D-Ribose 5-phosphate <=> Iminoerythrose 4-phosphate + Sedoheptulose 7-phosphate (R06590, EC 2.2.1.1). Catalysed by transketolase: tkt.
Cadaverine <=> 5-Aminopentanal. Cadaverine + H2O + Oxygen <=> 5-Aminopentanal + Ammonia + Hydrogen peroxide (R06740, EC 1.4.3.21). Catalysed by primary-amine oxidase: QRN89_27080.
AMP <=> ADP. ATP + AMP <=> 2 ADP (R00127, EC 2.7.4.3). Catalysed by adenylate kinase: QRN89_20790.
IMP <=> 1-(5'-Phosphoribosyl)-5-formamido-4-imidazolecarboxamide. IMP + H2O <=> 1-(5'-Phosphoribosyl)-5-formamido-4-imidazolecarboxamide (R01127, EC 3.5.4.10). Catalysed by phosphoribosylaminoimidazolecarboxamide formyltransferase / IMP cyclohydrolase: purH (QRN89_21255).
IMP <=> Xanthosine 5'-phosphate. IMP + NAD+ + H2O <=> Xanthosine 5'-phosphate + NADH + H+ (R01130, EC 1.1.1.205). Catalysed by IMP dehydrogenase: guaB (QRN89_21035), QRN89_21040.
Xanthosine 5'-phosphate <=> Xanthine. Xanthosine 5'-phosphate + Diphosphate <=> Xanthine + 5-Phospho-alpha-D-ribose 1-diphosphate (R02142, EC 2.4.2.8). Catalysed by hypoxanthine phosphoribosyltransferase: hpt (QRN89_19510).
Xanthosine 5'-phosphate <=> Xanthosine. Xanthosine 5'-phosphate + H2O <=> Xanthosine + Orthophosphate (R02719, EC 3.1.3.5). Catalysed by 5'-nucleotidase: QRN89_16400; 5'-nucleotidase: QRN89_12810.
Xanthosine <=> Xanthine. Xanthosine + Orthophosphate <=> Xanthine + alpha-D-Ribose 1-phosphate (R02297, EC 2.4.2.1). Catalysed by purine-nucleoside phosphorylase: QRN89_21740.
L-Asparagine <=> L-Aspartate. L-Asparagine + H2O <=> L-Aspartate + Ammonia (R00485, EC 3.5.1.1). Catalysed by L-asparaginase: QRN89_09975, QRN89_27600.
Sulfate <=> Adenylyl sulfate. ATP + Sulfate <=> Diphosphate + Adenylyl sulfate (R00529, EC 2.7.7.4). Catalysed by sulfate adenylyltransferase subunit 1: QRN89_27165; sulfate adenylyltransferase subunit 2: cysD (QRN89_27170).
L-Asparagine <=> L-Aspartate. ATP + L-Aspartate + L-Glutamine + H2O <=> AMP + Diphosphate + L-Asparagine + L-Glutamate (R00578, EC 6.3.5.4). Catalysed by asparagine synthase (glutamine-hydrolysing): asnB (QRN89_26455), asnB (QRN89_30480).
Ethanol <=> Acetaldehyde. Ethanol + NAD+ <=> Acetaldehyde + NADH + H+ (R00754, EC 1.1.1.1). Catalysed by S-(hydroxymethyl)glutathione dehydrogenase / alcohol dehydrogenase: QRN89_06685, QRN89_10155; acetaldehyde dehydrogenase / alcohol dehydrogenase: adhE (QRN89_26310); alcohol dehydrogenase, propanol-preferring: QRN89_03465, QRN89_12205, QRN89_34585.
5-Phosphoribosylamine <=> 5-Phospho-alpha-D-ribose 1-diphosphate. 5-Phosphoribosylamine + Diphosphate + L-Glutamate <=> L-Glutamine + 5-Phospho-alpha-D-ribose 1-diphosphate + H2O (R01072, EC 2.4.2.14). Catalysed by amidophosphoribosyltransferase: purF (QRN89_16770).
L-Leucine <=> 4-Methyl-2-oxopentanoate. L-Leucine + 2-Oxoglutarate <=> 4-Methyl-2-oxopentanoate + L-Glutamate (R01090, EC 2.6.1.42). Catalysed by branched-chain amino acid aminotransferase: QRN89_05770, QRN89_24715.
Butanoyl-CoA <=> Crotonoyl-CoA. Butanoyl-CoA + FAD <=> FADH2 + Crotonoyl-CoA (R01175, EC 1.3.8.7). Catalysed by acyl-CoA dehydrogenase: QRN89_02035, QRN89_06595.
alpha-D-Glucose <=> beta-D-Glucose (R01602, EC 5.1.3.3). Catalysed by aldose 1-epimerase: QRN89_18760.
beta-D-Glucose <=> beta-D-Glucose 6-phosphate. ATP + beta-D-Glucose <=> ADP + beta-D-Glucose 6-phosphate (R01600, EC 2.7.1.2). Catalysed by glucokinase: QRN89_04070, QRN89_08880, QRN89_15915, QRN89_28455, QRN89_35050.
beta-D-Glucose <=> beta-D-Glucose 6-phosphate. Polyphosphate + beta-D-Glucose <=> Polyphosphate + beta-D-Glucose 6-phosphate (R02187, EC 2.7.1.63). Catalysed by polyphosphate glucokinase: QRN89_22355.
Apo-[acyl-carrier protein] <=> Acyl-carrier protein. CoA + Apo-[acyl-carrier protein] <=> Adenosine 3',5'-bisphosphate + Acyl-carrier protein (R01625, EC 2.7.8.7). Catalysed by holo-[acyl-carrier protein] synthase: QRN89_20905; enterobactin synthetase component D / holo-[acyl-carrier protein] synthase: QRN89_31400.
alpha-D-Glucose <=> alpha-D-Glucose 6-phosphate. ATP + alpha-D-Glucose <=> ADP + alpha-D-Glucose 6-phosphate (R01786, EC 2.7.1.2). Catalysed by glucokinase: QRN89_04070, QRN89_08880, QRN89_15915, QRN89_28455, QRN89_35050.
(S)-3-Hydroxybutanoyl-CoA <=> Acetoacetyl-CoA. (S)-3-Hydroxybutanoyl-CoA + NAD+ <=> Acetoacetyl-CoA + NADH + H+ (R01975, EC 1.1.1.35). Catalysed by 3-hydroxyacyl-CoA dehydrogenase / enoyl-CoA hydratase / 3-hydroxybutyryl-CoA epimerase: QRN89_30970.
alpha-D-Glucose <=> alpha-D-Glucose 6-phosphate. Polyphosphate + alpha-D-Glucose <=> Polyphosphate + alpha-D-Glucose 6-phosphate (R02189, EC 2.7.1.63). Catalysed by polyphosphate glucokinase: QRN89_22355.
N-Acetylornithine <=> N-Acetyl-L-glutamate 5-semialdehyde. N-Acetylornithine + 2-Oxoglutarate <=> N-Acetyl-L-glutamate 5-semialdehyde + L-Glutamate (R02283, EC 2.6.1.11). Catalysed by acetylornithine/N-succinyldiaminopimelate aminotransferase: QRN89_05965.
Prunasin <=> Mandelonitrile. Prunasin + H2O <=> Mandelonitrile + D-Glucose (R02558, EC 3.2.1.21). Catalysed by beta-glucosidase: QRN89_12530, QRN89_27010, QRN89_30395.
Long-chain alcohol <=> Wax ester. Long-chain acyl-CoA + Long-chain alcohol <=> CoA + Wax ester (R13459, EC 2.3.1.75). Catalysed by wax synthase / diacylglycerol O-acyltransferase: QRN89_31685.
Prunasin <=> Amygdalin. Prunasin + D-Glucose <=> Amygdalin + H2O (R02985, EC 3.2.1.21). Catalysed by beta-glucosidase: QRN89_12530, QRN89_27010, QRN89_30395.
(S)-3-Hydroxybutanoyl-CoA <=> Crotonoyl-CoA. (S)-3-Hydroxybutanoyl-CoA <=> Crotonoyl-CoA + H2O (R03026, EC 4.2.1.17). Catalysed by enoyl-CoA hydratase: QRN89_24405; 3-hydroxyacyl-CoA dehydrogenase / enoyl-CoA hydratase / 3-hydroxybutyryl-CoA epimerase: QRN89_30970.
(S)-2-Methylbutanoyl-CoA <=> 2-Methylbut-2-enoyl-CoA. (S)-2-Methylbutanoyl-CoA + Acceptor <=> 2-Methylbut-2-enoyl-CoA + Reduced acceptor (R03172, EC 1.3.8.5, 1.3.8.7). Catalysed by acyl-CoA dehydrogenase: QRN89_02035, QRN89_06595; short-chain 2-methylacyl-CoA dehydrogenase: QRN89_12425.
Links (S)-2-Methylbutanoyl-CoA and CoA. (S)-2-Methylbutanoyl-CoA + Enzyme N6-(dihydrolipoyl)lysine <=> CoA + [Dihydrolipoyllysine-residue (2-methylpropanoyl)transferase] S-(2-methylbutanoyl)dihydrolipoyllysine (R03174, EC 2.3.1.168). Catalysed by 2-oxoisovalerate dehydrogenase E2 component (dihydrolipoyl transacylase): QRN89_17970, QRN89_18055.
5-Phosphoribosylamine <=> 5'-Phosphoribosylglycinamide. ATP + 5-Phosphoribosylamine + Glycine <=> ADP + Orthophosphate + 5'-Phosphoribosylglycinamide (R04144, EC 6.3.4.13). Catalysed by phosphoribosylamine---glycine ligase: purD (QRN89_16870).
5'-Phosphoribosylglycinamide <=> 5'-Phosphoribosyl-N-formylglycinamide. 10-Formyltetrahydrofolate + 5'-Phosphoribosylglycinamide <=> Tetrahydrofolate + 5'-Phosphoribosyl-N-formylglycinamide (R04325, EC 2.1.2.2). Catalysed by phosphoribosylglycinamide formyltransferase 1: purN (QRN89_21250).
5'-Phosphoribosyl-N-formylglycinamide <=> 2-(Formamido)-N1-(5'-phosphoribosyl)acetamidine. ATP + 5'-Phosphoribosyl-N-formylglycinamide + L-Glutamine + H2O <=> ADP + Orthophosphate + 2-(Formamido)-N1-(5'-phosphoribosyl)acetamidine + L-Glutamate (R04463, EC 6.3.5.3). Catalysed by phosphoribosylformylglycinamidine synthase subunit PurS: purS (QRN89_16810); phosphoribosylformylglycinamidine synthase subunit PurQ / glutaminase: purQ; phosphoribosylformylglycinamidine synthase subunit PurL: purL (QRN89_16800).
2-(Formamido)-N1-(5'-phosphoribosyl)acetamidine <=> Aminoimidazole ribotide. ATP + 2-(Formamido)-N1-(5'-phosphoribosyl)acetamidine <=> ADP + Orthophosphate + Aminoimidazole ribotide (R04208, EC 6.3.3.1). Catalysed by phosphoribosylformylglycinamidine cyclo-ligase: purM (QRN89_16765).
Aminoimidazole ribotide <=> 5-Carboxyamino-1-(5-phospho-D-ribosyl)imidazole. ATP + Aminoimidazole ribotide + HCO3- <=> ADP + Orthophosphate + 5-Carboxyamino-1-(5-phospho-D-ribosyl)imidazole (R07404, EC 6.3.4.18). Catalysed by 5-(carboxyamino)imidazole ribonucleotide synthase: QRN89_13795.
5-Carboxyamino-1-(5-phospho-D-ribosyl)imidazole <=> 1-(5-Phospho-D-ribosyl)-5-amino-4-imidazolecarboxylate (R07405, EC 5.4.99.18). Catalysed by 5-(carboxyamino)imidazole ribonucleotide mutase: purE (QRN89_13790).
1-(5-Phospho-D-ribosyl)-5-amino-4-imidazolecarboxylate <=> 1-(5'-Phosphoribosyl)-5-amino-4-(N-succinocarboxamide)-imidazole. ATP + 1-(5-Phospho-D-ribosyl)-5-amino-4-imidazolecarboxylate + L-Aspartate <=> ADP + Orthophosphate + 1-(5'-Phosphoribosyl)-5-amino-4-(N-succinocarboxamide)-imidazole (R04591, EC 6.3.2.6). Catalysed by phosphoribosylaminoimidazole-succinocarboxamide synthase: QRN89_16855.
1-(5'-Phosphoribosyl)-5-amino-4-(N-succinocarboxamide)-imidazole <=> 1-(5'-Phosphoribosyl)-5-amino-4-imidazolecarboxamide. 1-(5'-Phosphoribosyl)-5-amino-4-(N-succinocarboxamide)-imidazole <=> Fumarate + 1-(5'-Phosphoribosyl)-5-amino-4-imidazolecarboxamide (R04559, EC 4.3.2.2). Catalysed by adenylosuccinate lyase: purB (QRN89_04570).
1-(5'-Phosphoribosyl)-5-amino-4-imidazolecarboxamide <=> 1-(5'-Phosphoribosyl)-5-formamido-4-imidazolecarboxamide. 10-Formyltetrahydrofolate + 1-(5'-Phosphoribosyl)-5-amino-4-imidazolecarboxamide <=> Tetrahydrofolate + 1-(5'-Phosphoribosyl)-5-formamido-4-imidazolecarboxamide (R04560, EC 2.1.2.3). Catalysed by phosphoribosylaminoimidazolecarboxamide formyltransferase / IMP cyclohydrolase: purH.
(2S,3S)-3-Hydroxy-2-methylbutanoyl-CoA <=> 2-Methylacetoacetyl-CoA. (2S,3S)-3-Hydroxy-2-methylbutanoyl-CoA + NAD+ <=> 2-Methylacetoacetyl-CoA + NADH + H+ (R04203, EC 1.1.1.35). Catalysed by 3-hydroxyacyl-CoA dehydrogenase / enoyl-CoA hydratase / 3-hydroxybutyryl-CoA epimerase: QRN89_30970.
(2S,3S)-3-Hydroxy-2-methylbutanoyl-CoA <=> 2-Methylbut-2-enoyl-CoA. (2S,3S)-3-Hydroxy-2-methylbutanoyl-CoA <=> 2-Methylbut-2-enoyl-CoA + H2O (R04204, EC 4.2.1.17). Catalysed by enoyl-CoA hydratase: QRN89_24405; 3-hydroxyacyl-CoA dehydrogenase / enoyl-CoA hydratase / 3-hydroxybutyryl-CoA epimerase: QRN89_30970.
2-Octaprenyl-6-methoxy-1,4-benzoquinone <=> 2-Octaprenyl-3-methyl-6-methoxy-1,4-benzoquinone. 2-Octaprenyl-6-methoxy-1,4-benzoquinone + S-Adenosyl-L-methionine <=> 2-Octaprenyl-3-methyl-6-methoxy-1,4-benzoquinone + S-Adenosyl-L-homocysteine (R04990). Catalysed by demethylmenaquinone methyltransferase / 2-methoxy-6-polyprenyl-1,4-benzoquinol methylase: QRN89_20220.
Diplopterol <=> Squalene. Squalene + H2O <=> Diplopterol (R07323, EC 4.2.1.129). Catalysed by squalene-hopene/tetraprenyl-beta-curcumene cyclase: shc (QRN89_31175).
Butanoyl-CoA <=> Crotonoyl-CoA. Butanoyl-CoA + NADP+ <=> Crotonoyl-CoA + NADPH + H+ (R09738, EC 1.3.1.86). Catalysed by crotonyl-CoA reductase: ccrA (QRN89_28735).
dTDP-6-deoxy-beta-L-talose <=> dTDP-L-rhamnose (R10279, EC 5.1.3.25). Catalysed by dTDP-L-rhamnose 4-epimerase: QRN89_27945.
Very-long-chain acyl-CoA <=> Very-long-chain alpha-carboxyacyl-CoA. ATP + Very-long-chain acyl-CoA + HCO3- <=> ADP + Orthophosphate + Very-long-chain alpha-carboxyacyl-CoA (R13256, EC 6.4.1.-). Catalysed by acetyl-CoA/propionyl-CoA/long-chain acyl-CoA carboxylase, biotin carboxylase, biotin carboxyl carrier protein: QRN89_21765; propionyl-CoA/long-chain acyl-CoA carboxylase carboxyl transferase subunit: QRN89_21790; acyl-CoA carboxylase epsilon subunit: QRN89_21785.
Bilirubin <=> Biliverdin. Bilirubin + Oxidised coenzyme F420-(gamma-Glu)n <=> Biliverdin + Reduced coenzyme F420-(gamma-Glu)n (R12481, EC 1.3.98.-). Catalysed by F420H(2)-dependent biliverdin reductase: QRN89_18715.
Links Very-long-chain acyl-[acyl-carrier protein] and Very-long-chain trans-2-enoyl-[acyl-carrier protein]. Very-long-chain acyl-[acyl-carrier protein] + NAD+ <=> Very-long-chain trans-2-enoyl-[acyl-carrier protein] + NADH + H+ (R13265, EC 1.3.1.118). Catalysed by meromycolic acid enoyl-[acyl-carrier protein] reductase: fabI.
UDP-glucose <=> D-Glucose 1-phosphate. UTP + D-Glucose 1-phosphate <=> Diphosphate + UDP-glucose (R00289, EC 2.7.7.9). Catalysed by UTP--glucose-1-phosphate uridylyltransferase: galU (QRN89_14515).
D-Fructose <=> D-Fructose 6-phosphate. ATP + D-Fructose <=> ADP + D-Fructose 6-phosphate (R00760, EC 2.7.1.4). Catalysed by fructokinase: QRN89_07920.
Sucrose <=> D-Fructose. Sucrose + H2O <=> D-Fructose + D-Glucose (R00801, EC 3.2.1.20). Catalysed by alpha-glucosidase: QRN89_03120, QRN89_05015, QRN89_09380, QRN89_09400, QRN89_34040.
UDP-glucose <=> alpha,alpha'-Trehalose 6-phosphate. UDP-glucose + alpha-D-Glucose 6-phosphate <=> UDP + alpha,alpha'-Trehalose 6-phosphate (R02737, EC 2.4.1.15). Catalysed by trehalose 6-phosphate synthase: QRN89_15895.
alpha,alpha'-Trehalose 6-phosphate <=> alpha,alpha-Trehalose. alpha,alpha'-Trehalose 6-phosphate + H2O <=> alpha,alpha-Trehalose + Orthophosphate (R02778, EC 3.1.3.12). Catalysed by trehalose 6-phosphate phosphatase: otsB (QRN89_15900).
(S)-3-Methyl-2-oxopentanoic acid + Enzyme N6-(lipoyl)lysine <=> [Dihydrolipoyllysine-residue (2-methylpropanoyl)transferase] S-(2-methylbutanoyl)dihydrolipoyllysine + CO2 (R04225, EC 1.2.4.4). Catalysed by 2-oxoisovalerate dehydrogenase E1 component subunit alpha: pdhA (QRN89_17960), pdhA (QRN89_18045); 2-oxoisovalerate dehydrogenase E1 component subunit beta: QRN89_17965, QRN89_18050.
Prephytoene diphosphate <=> all-trans-Phytoene + Diphosphate (R07270, EC 2.5.1.32). Catalysed by 15-cis-phytoene synthase: QRN89_27680, hpnD.
Enzyme N6-(dihydrolipoyl)lysine + NAD+ <=> Enzyme N6-(lipoyl)lysine + NADH + H+ (R07618, EC 1.8.1.4). Catalysed by dihydrolipoyl dehydrogenase: lpdA.
Long-chain acyl-[acyl-carrier protein] + NAD+ <=> Long-chain trans-2-enoyl-[acyl-carrier protein] + NADH + H+ (R13261, EC 1.3.1.118). Catalysed by meromycolic acid enoyl-[acyl-carrier protein] reductase: fabI.

Other genes on the map
QRN89_04240: nitric oxide synthase oxygenase [K00491; EC 1.14.14.47]
ppdK (QRN89_01025): (GenBank) pyruvate, phosphate dikinase [K01006; EC 2.7.9.1]
ppdK (QRN89_11170): (GenBank) pyruvate, phosphate dikinase [K01006; EC 2.7.9.1]
QRN89_03810: flavin reductase family protein [K21297; EC 1.5.1.36]
QRN89_30490: isocyanide synthase family protein [K22952; EC 4.1.99.24]

Modules complete in this genome
Valine/isoleucine biosynthesis, pyruvate => valine / 2-oxobutanoate => isoleucine (M00019)
C10-C20 isoprenoid biosynthesis, bacteria (M00364)
C10-C20 isoprenoid biosynthesis, archaea (M00365)
Histidine biosynthesis, PRPP => histidine (M00026)
Pantothenate biosynthesis, valine/L-aspartate => pantothenate (M00119)
Threonine biosynthesis, aspartate => homoserine => threonine (M00018)
Heme biosynthesis, plants and bacteria, glutamate => heme (M00121)
C5 isoprenoid biosynthesis, non-mevalonate pathway (M00096)
Lycopene biosynthesis, geranylgeranyl-PP => lycopene (M00097)
Type II polyketide backbone biosynthesis, acyl-CoA + malonyl-CoA => polyketide (M00778)
Leucine biosynthesis, 2-oxoisovalerate => 2-oxoisocaproate (M00432)
Siroheme biosynthesis, glutamyl-tRNA => siroheme (M00846)
Deferoxamine biosynthesis, lysine => deferoxamine E/B (M01053)
Ornithine-ammonia cycle (M00978)
